# Microbial metabolism in diverse environments - Acidimicrobium ferrooxidans (part 2 of 2)
KEGG pathway afo01120
Organism: Acidimicrobium ferrooxidans (Prokaryotes > Bacteria > Actinomycetota > Acidimicrobium)
Projected from a reference pathway through KEGG orthologs, so not all of it need apply to this organism.
Only part of this genome's gene assignments is listed here.

Further reactions:
* Glycolate <=> Glyoxylate. Glycolate + Oxygen <=> Glyoxylate + Hydrogen peroxide (R00475, EC 1.1.3.15). Catalysed by glycolate dehydrogenase FAD-linked subunit: Afer_1084, Afer_1362, Afer_2002; glycolate dehydrogenase FAD-binding subunit: Afer_1361; glycolate dehydrogenase iron-sulfur subunit: Afer_1360.
* Glycolate <=> Glyoxylate. Glycolate + Acceptor <=> Glyoxylate + Reduced acceptor (R00476, EC 1.1.99.14). Catalysed by glycolate dehydrogenase FAD-linked subunit: Afer_1084, Afer_1362, Afer_2002; glycolate dehydrogenase FAD-binding subunit: Afer_1361; glycolate dehydrogenase iron-sulfur subunit: Afer_1360.
* Fumarate + Acetoacetate <=> 4-Fumarylacetoacetate. Acetoacetate + Fumarate <=> 4-Fumarylacetoacetate + H2O (R01364, EC 3.7.1.2). Catalysed by fumarylacetoacetase: Afer_0803.
* Pyruvate <=> Phosphoenolpyruvate. ATP + Pyruvate <=> ADP + Phosphoenolpyruvate (R00200, EC 2.7.1.40). Catalysed by pyruvate kinase: Afer_1114.
* Phosphoenolpyruvate <=> Enolpyruvoyl-2-diphospho-5'-guanosine. Phosphoenolpyruvate + GTP <=> Enolpyruvoyl-2-diphospho-5'-guanosine + Diphosphate (R12646, EC 2.7.7.105). Catalysed by 2-phospho-L-lactate/phosphoenolpyruvate guanylyltransferase: Afer_0590.
* Enolpyruvoyl-2-diphospho-5'-guanosine + 7,8-Didemethyl-8-hydroxy-5-deazariboflavin <=> Dehydro coenzyme F420-0. Enolpyruvoyl-2-diphospho-5'-guanosine + 7,8-Didemethyl-8-hydroxy-5-deazariboflavin <=> GMP + Dehydro coenzyme F420-0 (R12648, EC 2.7.8.28). Catalysed by LPPG:FO 2-phospho-L-lactate transferase: Afer_0741.
* Pyruvate <=> Acetyl-CoA. Pyruvate + CoA + NAD+ <=> Acetyl-CoA + CO2 + NADH + H+ (R00209, EC 1.2.1.104). Catalysed by pyruvate dehydrogenase E1 component subunit alpha: Afer_0823; pyruvate dehydrogenase E1 component subunit beta: Afer_0824; pyruvate dehydrogenase E1 component: Afer_0713; dihydrolipoyl dehydrogenase: Afer_0293, Afer_0717, Afer_0826; pyruvate dehydrogenase E2 component (dihydrolipoyllysine-residue acetyltransferase): Afer_0718, Afer_0825.
* Succinate semialdehyde <=> Succinate. Succinate semialdehyde + NAD+ + H2O <=> Succinate + NADH + H+ (R00713, EC 1.2.1.16). Catalysed by succinate-semialdehyde dehydrogenase / glutarate-semialdehyde dehydrogenase: Afer_1202.
* Succinate semialdehyde <=> Succinate. Succinate semialdehyde + NADP+ + H2O <=> Succinate + NADPH + H+ (R00714, EC 1.2.1.16, 1.2.1.79). Catalysed by succinate-semialdehyde dehydrogenase / glutarate-semialdehyde dehydrogenase: Afer_1202.
* (S)-3-Hydroxybutanoyl-CoA <=> Acetoacetyl-CoA. (S)-3-Hydroxybutanoyl-CoA + NADP+ <=> Acetoacetyl-CoA + NADPH + H+ (R01976, EC 1.1.1.157). Catalysed by 3-hydroxybutyryl-CoA dehydrogenase: Afer_0222, Afer_1375, Afer_1527.
* Oxaloacetate <=> Phosphoenolpyruvate. GTP + Oxaloacetate <=> GDP + Phosphoenolpyruvate + CO2 (R00431, EC 4.1.1.32). Catalysed by phosphoenolpyruvate carboxykinase (GTP): Afer_0693.
* Oxaloacetate <=> Phosphoenolpyruvate. ITP + Oxaloacetate <=> IDP + Phosphoenolpyruvate + CO2 (R00726, EC 4.1.1.32). Catalysed by phosphoenolpyruvate carboxykinase (GTP): Afer_0693.
* L-Glutamate <=> L-Glutamine. 2 L-Glutamate + NADP+ <=> L-Glutamine + 2-Oxoglutarate + NADPH + H+ (R00114, EC 1.4.1.13). Catalysed by glutamate synthase (NADPH) large chain: Afer_1988; glutamate synthase (NADPH) small chain: Afer_1450, Afer_1987.
* L-Glutamate <=> 2-Oxoglutarate. L-Glutamate + NAD+ + H2O <=> 2-Oxoglutarate + Ammonia + NADH + H+ (R00243, EC 1.4.1.2). Catalysed by glutamate dehydrogenase: Afer_0272.
* 2-Oxoglutarate <=> Succinyl-CoA. 2-Oxoglutarate + CoA + NAD+ <=> Succinyl-CoA + CO2 + NADH + H+ (R08549, EC 1.2.1.105). Catalysed by dihydrolipoyl dehydrogenase: Afer_0293, Afer_0717, Afer_0826.
* L-Glutamate <=> 4-Aminobutanoate. L-Glutamate <=> 4-Aminobutanoate + CO2 (R00261, EC 4.1.1.15). Catalysed by glutamate decarboxylase: Afer_1640.
* 4-Aminobutanoate <=> Succinate semialdehyde. 4-Aminobutanoate + 2-Oxoglutarate <=> Succinate semialdehyde + L-Glutamate (R01648, EC 2.6.1.19). Catalysed by 4-aminobutyrate aminotransferase: Afer_0700, Afer_0941.
* L-Glutamate <=> L-Glutamyl-tRNA(Glu). tRNA(Glu) + L-Glutamate + ATP <=> L-Glutamyl-tRNA(Glu) + Diphosphate + AMP (R05578, EC 6.1.1.17). Catalysed by glutamyl-tRNA synthetase: Afer_1528.
* L-Glutamyl-tRNA(Glu) <=> (S)-4-Amino-5-oxopentanoate. L-Glutamyl-tRNA(Glu) + NADPH + H+ <=> (S)-4-Amino-5-oxopentanoate + tRNA(Glu) + NADP+ (R04109, EC 1.2.1.70). Catalysed by glutamyl-tRNA reductase: Afer_0249.
* (S)-4-Amino-5-oxopentanoate <=> 5-Aminolevulinate. 5-Aminolevulinate <=> (S)-4-Amino-5-oxopentanoate (R02272, EC 5.4.3.8). Catalysed by glutamate-1-semialdehyde 2,1-aminomutase: Afer_0253, Afer_1983.
* 5-Aminolevulinate <=> Porphobilinogen. 2 5-Aminolevulinate <=> Porphobilinogen + 2 H2O (R00036, EC 4.2.1.24). Catalysed by porphobilinogen synthase: Afer_0252.
* Porphobilinogen <=> Hydroxymethylbilane. 4 Porphobilinogen + H2O <=> Hydroxymethylbilane + 4 Ammonia (R00084, EC 2.5.1.61). Catalysed by hydroxymethylbilane synthase: Afer_0250.
* Hydroxymethylbilane <=> Uroporphyrinogen III. Hydroxymethylbilane <=> Uroporphyrinogen III + H2O (R03165, EC 4.2.1.75). Catalysed by uroporphyrinogen III methyltransferase / synthase: Afer_0251.
* Uroporphyrinogen III <=> Precorrin 2. 2 S-Adenosyl-L-methionine + Uroporphyrinogen III <=> 2 S-Adenosyl-L-homocysteine + Precorrin 2 (R03194, EC 2.1.1.107). Catalysed by uroporphyrinogen III methyltransferase / synthase: Afer_0251.
* 3-Phospho-D-glycerate <=> 3-Phosphonooxypyruvate. 3-Phospho-D-glycerate + NAD+ <=> 3-Phosphonooxypyruvate + NADH + H+ (R01513, EC 1.1.1.95). Catalysed by D-3-phosphoglycerate dehydrogenase / 2-oxoglutarate reductase: Afer_1530.
* D-Ribose 5-phosphate <=> 5-Phospho-alpha-D-ribose 1-diphosphate. ATP + D-Ribose 5-phosphate <=> AMP + 5-Phospho-alpha-D-ribose 1-diphosphate (R01049, EC 2.7.6.1). Catalysed by ribose-phosphate pyrophosphokinase: Afer_1597.
* L-Serine <=> O-Acetyl-L-serine. L-Serine + Acetyl-CoA <=> O-Acetyl-L-serine + CoA (R00586, EC 2.3.1.30). Catalysed by serine O-acetyltransferase: Afer_1335.
* Hydrogen sulfide + O-Acetyl-L-serine <=> Acetate + L-Cysteine. O-Acetyl-L-serine + Hydrogen sulfide <=> L-Cysteine + Acetate (R00897, EC 2.5.1.47). Catalysed by cysteine synthase: Afer_0269, Afer_1336.
* L-Serine <=> 5,10-Methylenetetrahydromethanopterin. L-Serine + 5,6,7,8-Tetrahydromethanopterin <=> 5,10-Methylenetetrahydromethanopterin + Glycine + H2O (R09099, EC 2.1.2.1). Catalysed by glycine hydroxymethyltransferase: Afer_1805.
* 2-Phospho-D-glycerate <=> 3-Phospho-D-glycerate (R01518, EC 5.4.2.11). Catalysed by 2,3-bisphosphoglycerate-dependent phosphoglycerate mutase: Afer_1959.
* alpha-D-Glucose 6-phosphate <=> beta-D-Fructose 6-phosphate (R02740, EC 5.3.1.9). Catalysed by glucose-6-phosphate isomerase: Afer_1008; glucose/mannose-6-phosphate isomerase: Afer_1766.
* Homogentisate <=> 4-Maleylacetoacetate. Homogentisate + Oxygen <=> 4-Maleylacetoacetate (R02519, EC 1.13.11.5). Catalysed by homogentisate 1,2-dioxygenase: Afer_0812.
* Maleylpyruvate <=> 3-Fumarylpyruvate (R03868, EC 5.2.1.4). Catalysed by maleylpyruvate isomerase: Afer_0282.
* 3-Fumarylpyruvate <=> Fumarate + Pyruvate. 3-Fumarylpyruvate + H2O <=> Fumarate + Pyruvate (R01085, EC 3.7.1.5). Catalysed by acylpyruvate hydrolase: Afer_0786.
* 3,4-Dihydroxybenzoate <=> 4-Carboxy-2-hydroxymuconate semialdehyde. 3,4-Dihydroxybenzoate + Oxygen <=> 4-Carboxy-2-hydroxymuconate semialdehyde (R01632, EC 1.13.11.8). Catalysed by protocatechuate 4,5-dioxygenase, beta chain: Afer_2021.
* Formate <=> CO2. Formate + NAD+ <=> H+ + CO2 + NADH (R00519, EC 1.17.1.9). Catalysed by formate dehydrogenase major subunit: Afer_0821.
* Coenzyme F420 <=> Coenzyme F420-3. ATP + Coenzyme F420 + L-Glutamate <=> ADP + Coenzyme F420-3 + Orthophosphate (R09401, EC 6.3.2.32). Catalysed by gamma-F420-2:alpha-L-glutamate ligase: Afer_0709.
* L-Aspartate 4-semialdehyde <=> (2S,4S)-4-Hydroxy-2,3,4,5-tetrahydrodipicolinate. L-Aspartate 4-semialdehyde + Pyruvate <=> (2S,4S)-4-Hydroxy-2,3,4,5-tetrahydrodipicolinate + H2O (R10147, EC 4.3.3.7). Catalysed by 4-hydroxy-tetrahydrodipicolinate synthase: Afer_0646.
* 3-Oxopimeloyl-CoA <=> Glutaryl-CoA. 3-Oxopimeloyl-CoA + CoA <=> Glutaryl-CoA + Acetyl-CoA (R05586, EC 2.3.1.16). Catalysed by acetyl-CoA acyltransferase: Afer_0085.
* Ammonia <=> L-Glutamine. ATP + L-Glutamate + Ammonia <=> ADP + Orthophosphate + L-Glutamine (R00253, EC 6.3.1.2). Catalysed by glutamine synthetase: Afer_0242, Afer_0243, Afer_1967.
* Acrylic acid <=> Acrylamide. Acrylic acid + Ammonia <=> Acrylamide + H2O (R05551, EC 3.5.1.4). Catalysed by amidase: Afer_0232, Afer_1194, Afer_1458, Afer_1642.
* O-Succinyl-L-homoserine + Hydrogen sulfide <=> L-Homocysteine + Succinate (R01288, EC 2.5.1.48). Catalysed by cystathionine gamma-synthase: Afer_1495.
* Hydrogen sulfide <=> Polysulfide. n Hydrogen sulfide + n Quinone <=> Polysulfide + n Hydroquinone (R10152, EC 1.8.5.4). Catalysed by sulfide:quinone oxidoreductase: Afer_0078, Afer_0163, Afer_1405.
* Thiosulfate <=> Sulfite. Thiosulfate + Cyanide ion <=> Sulfite + Thiocyanate (R01931, EC 2.8.1.1). Catalysed by thiosulfate/3-mercaptopyruvate sulfurtransferase: Afer_1994, Afer_1996.
* D-Glucose 1-phosphate <=> UDP-glucose. UTP + D-Glucose 1-phosphate <=> Diphosphate + UDP-glucose (R00289, EC 2.7.7.9). Catalysed by UTP--glucose-1-phosphate uridylyltransferase: Afer_0487.
* D-Fructose 1-phosphate <=> Glycerone phosphate. D-Fructose 1-phosphate <=> Glycerone phosphate + D-Glyceraldehyde (R02568, EC 4.1.2.13). Catalysed by fructose-bisphosphate aldolase, class I: Afer_0177; fructose-bisphosphate aldolase, class I: Afer_0895.
* alpha-D-Glucose <=> beta-D-Glucose (R01602, EC 5.1.3.3). Catalysed by aldose 1-epimerase: Afer_1522.
* Butanoyl-CoA <=> Crotonoyl-CoA. Butanoyl-CoA + NADP+ <=> Crotonoyl-CoA + NADPH + H+ (R09738, EC 1.3.1.86). Catalysed by crotonyl-CoA reductase: Afer_0105.
* L-Homoserine <=> O-Phospho-L-homoserine. ATP + L-Homoserine <=> ADP + O-Phospho-L-homoserine (R01771, EC 2.7.1.39). Catalysed by homoserine kinase: Afer_0650.
* O-Phospho-L-homoserine <=> L-Threonine. O-Phospho-L-homoserine + H2O <=> L-Threonine + Orthophosphate (R01466, EC 4.2.3.1). Catalysed by threonine synthase: Afer_1812, Afer_1848.
* L-Threonine <=> Glycine. L-Threonine <=> Glycine + Acetaldehyde (R00751, EC 4.1.2.48). Catalysed by threonine aldolase: Afer_0679.
* L-Homoserine <=> L-Aspartate 4-semialdehyde. L-Homoserine + NAD+ <=> L-Aspartate 4-semialdehyde + NADH + H+ (R01773, EC 1.1.1.3). Catalysed by homoserine dehydrogenase: Afer_1813.
* L-Homoserine <=> L-Aspartate 4-semialdehyde. L-Homoserine + NADP+ <=> L-Aspartate 4-semialdehyde + NADPH + H+ (R01775, EC 1.1.1.3). Catalysed by homoserine dehydrogenase: Afer_1813.
* N-Succinyl-LL-2,6-diaminoheptanedioate <=> LL-2,6-Diaminoheptanedioate. N-Succinyl-LL-2,6-diaminoheptanedioate + H2O <=> Succinate + LL-2,6-Diaminoheptanedioate (R02734, EC 3.5.1.18). Catalysed by succinyl-diaminopimelate desuccinylase: Afer_0661.
* LL-2,6-Diaminoheptanedioate <=> meso-2,6-Diaminoheptanedioate (R02735, EC 5.1.1.7). Catalysed by diaminopimelate epimerase: Afer_0657.
* meso-2,6-Diaminoheptanedioate <=> L-Lysine. meso-2,6-Diaminoheptanedioate <=> L-Lysine + CO2 (R00451, EC 4.1.1.20). Catalysed by diaminopimelate decarboxylase: Afer_1814.
* 2-Carboxy-2,5-dihydro-5-oxofuran-2-acetate <=> 2-Oxo-2,3-dihydrofuran-5-acetate. 2-Carboxy-2,5-dihydro-5-oxofuran-2-acetate <=> 2-Oxo-2,3-dihydrofuran-5-acetate + CO2 (R03470, EC 4.1.1.44). Catalysed by 4-carboxymuconolactone decarboxylase: Afer_1875.
* D-Allose 6-phosphate <=> D-Allulose 6-phosphate (R09030, EC 5.3.1.6). Catalysed by ribose 5-phosphate isomerase B: Afer_1196.
* 3-Hydroxy-3-(4-methylpent-3-en-1-yl)glutaryl-CoA <=> 7-Methyl-3-oxo-6-octenoyl-CoA. 3-Hydroxy-3-(4-methylpent-3-en-1-yl)glutaryl-CoA <=> 7-Methyl-3-oxo-6-octenoyl-CoA + Acetate (R08090, EC 4.1.3.4). Catalysed by hydroxymethylglutaryl-CoA lyase: Afer_1146.
* 7-Methyl-3-oxo-6-octenoyl-CoA <=> 5-Methylhex-4-enoyl-CoA + Acetyl-CoA. 7-Methyl-3-oxo-6-octenoyl-CoA + CoA <=> 5-Methylhex-4-enoyl-CoA + Acetyl-CoA (R08091, EC 2.3.1.16). Catalysed by acetyl-CoA acyltransferase: Afer_0085.
* 5-Methyl-3-oxo-4-hexenoyl-CoA <=> 3-Methylcrotonyl-CoA. 5-Methyl-3-oxo-4-hexenoyl-CoA + CoA <=> 3-Methylcrotonyl-CoA + Acetyl-CoA (R08095, EC 2.3.1.16). Catalysed by acetyl-CoA acyltransferase: Afer_0085.
* O-Phospho-L-serine <=> 3-Phosphonooxypyruvate. O-Phospho-L-serine + 2-Oxoglutarate <=> 3-Phosphonooxypyruvate + L-Glutamate (R04173, EC 2.6.1.52). Catalysed by phosphoserine aminotransferase: Afer_1532.
* 2,3,4,5-Tetrahydrodipicolinate <=> (2S,4S)-4-Hydroxy-2,3,4,5-tetrahydrodipicolinate. 2,3,4,5-Tetrahydrodipicolinate + NAD+ + H2O <=> (2S,4S)-4-Hydroxy-2,3,4,5-tetrahydrodipicolinate + NADH + H+ (R04198, EC 1.17.1.8). Catalysed by 4-hydroxy-tetrahydrodipicolinate reductase: Afer_0645.
* 2,3,4,5-Tetrahydrodipicolinate <=> (2S,4S)-4-Hydroxy-2,3,4,5-tetrahydrodipicolinate. 2,3,4,5-Tetrahydrodipicolinate + NADP+ + H2O <=> (2S,4S)-4-Hydroxy-2,3,4,5-tetrahydrodipicolinate + NADPH + H+ (R04199, EC 1.17.1.8). Catalysed by 4-hydroxy-tetrahydrodipicolinate reductase: Afer_0645.
* Protoanemonin <=> cis-Acetylacrylate. Protoanemonin + H2O <=> cis-Acetylacrylate (R05510, EC 3.1.1.45). Catalysed by carboxymethylenebutenolidase: Afer_0185.
* 2,3,4,5-Tetrahydrodipicolinate <=> N-Succinyl-2-L-amino-6-oxoheptanedioate. Succinyl-CoA + 2,3,4,5-Tetrahydrodipicolinate + H2O <=> CoA + N-Succinyl-2-L-amino-6-oxoheptanedioate (R04365, EC 2.3.1.117). Catalysed by 2,3,4,5-tetrahydropyridine-2,6-dicarboxylate N-succinyltransferase: Afer_0660.
* N-Succinyl-LL-2,6-diaminoheptanedioate <=> N-Succinyl-2-L-amino-6-oxoheptanedioate. N-Succinyl-LL-2,6-diaminoheptanedioate + 2-Oxoglutarate <=> N-Succinyl-2-L-amino-6-oxoheptanedioate + L-Glutamate (R04475, EC 2.6.1.17). Catalysed by acetylornithine/N-succinyldiaminopimelate aminotransferase: Afer_1662.
* cis-4-Carboxymethylenebut-2-en-4-olide <=> 2-Maleylacetate. cis-4-Carboxymethylenebut-2-en-4-olide + H2O <=> 2-Maleylacetate (R03893, EC 3.1.1.45). Catalysed by carboxymethylenebutenolidase: Afer_0185.
* Benzoylacetyl-CoA <=> Benzoyl-CoA. Benzoylacetyl-CoA + CoA <=> Benzoyl-CoA + Acetyl-CoA (R05506, EC 2.3.1.16). Catalysed by acetyl-CoA acyltransferase: Afer_0085.
* 3-(3-Hydroxyphenyl)propanoic acid <=> 3-(2,3-Dihydroxyphenyl)propanoate. 3-(3-Hydroxyphenyl)propanoic acid + Oxygen + NADH + H+ <=> 3-(2,3-Dihydroxyphenyl)propanoate + H2O + NAD+ (R06786, EC 1.14.13.127). Catalysed by 3-(3-hydroxy-phenyl)propionate hydroxylase: Afer_0814.
* Phenylpropanoate <=> cis-3-(Carboxy-ethyl)-3,5-cyclo-hexadiene-1,2-diol. Phenylpropanoate + Oxygen + NADH + H+ <=> cis-3-(Carboxy-ethyl)-3,5-cyclo-hexadiene-1,2-diol + NAD+ (R06782, EC 1.14.12.19). Catalysed by 3-phenylpropionate/trans-cinnamate dioxygenase ferredoxin component: Afer_0562.
* cis-2-Chloro-4-carboxymethylenebut-2-en-1,4-olide <=> 2-Chloromaleylacetate. cis-2-Chloro-4-carboxymethylenebut-2-en-1,4-olide + H2O <=> 2-Chloromaleylacetate (R05511, EC 3.1.1.45). Catalysed by carboxymethylenebutenolidase: Afer_0185.
* trans-4-Carboxymethylenebut-2-en-4-olide <=> 2-Maleylacetate. trans-4-Carboxymethylenebut-2-en-4-olide + H2O <=> 2-Maleylacetate (R06838, EC 3.1.1.45). Catalysed by carboxymethylenebutenolidase: Afer_0185.
* 2,5-Dichloro-carboxymethylenebut-2-en-4-olide <=> 2,5-Dichloro-4-oxohex-2-enedioate. 2,5-Dichloro-carboxymethylenebut-2-en-4-olide + H2O <=> 2,5-Dichloro-4-oxohex-2-enedioate (R06835, EC 3.1.1.45). Catalysed by carboxymethylenebutenolidase: Afer_0185.
* 2-Phenylacetamide <=> Phenylacetic acid. 2-Phenylacetamide + H2O <=> Phenylacetic acid + Ammonia (R02540, EC 3.5.1.4). Catalysed by amidase: Afer_0232, Afer_1194, Afer_1458, Afer_1642.
* Benzamide <=> Benzoate. Benzamide + H2O <=> Benzoate + Ammonia (R05590, EC 3.5.1.4). Catalysed by amidase: Afer_0232, Afer_1194, Afer_1458, Afer_1642.
* Citronellyl-CoA <=> Geranoyl-CoA. Citronellyl-CoA + Acceptor <=> Geranoyl-CoA + Reduced acceptor (R08089, EC 1.3.99.-). Catalysed by citronellyl-CoA dehydrogenase: Afer_1029.
* 5-Fluoromuconolactone <=> 2-Maleylacetate. 5-Fluoromuconolactone + H2O <=> 2-Maleylacetate + Hydrofluoric acid (R08120, EC 3.1.1.45). Catalysed by carboxymethylenebutenolidase: Afer_0185.
* 4-Fluoromuconolactone <=> 2-Maleylacetate. 4-Fluoromuconolactone + H2O <=> 2-Maleylacetate + Hydrofluoric acid (R08121, EC 3.1.1.45). Catalysed by carboxymethylenebutenolidase: Afer_0185.
* 2,3,5-Trichlorodienelactone <=> 2,3,5-Trichloromaleylacetate. 2,3,5-Trichlorodienelactone + H2O <=> 2,3,5-Trichloromaleylacetate (R09136, EC 3.1.1.45). Catalysed by carboxymethylenebutenolidase: Afer_0185.
* 3-Chloro-2-methyldienelactone <=> 3-Chloro-2-methylmaleylacetate. 3-Chloro-2-methyldienelactone + H2O <=> 3-Chloro-2-methylmaleylacetate (R09220, EC 3.1.1.45). Catalysed by carboxymethylenebutenolidase: Afer_0185.
* 2-Chloro-5-methyl-cis-dienelactone <=> 2-Chloro-5-methylmaleylacetate. 2-Chloro-5-methyl-cis-dienelactone + H2O <=> 2-Chloro-5-methylmaleylacetate (R09222, EC 3.1.1.45). Catalysed by carboxymethylenebutenolidase: Afer_0185.
* 3-O-Methylgallate <=> 2-Pyrone-4,6-dicarboxylate. 3-O-Methylgallate + Oxygen <=> 2-Pyrone-4,6-dicarboxylate + Methanol (R04280, EC 1.13.11.8). Catalysed by protocatechuate 4,5-dioxygenase, beta chain: Afer_2021.
* Gallate <=> (1E)-4-Oxobut-1-ene-1,2,4-tricarboxylate. Gallate + Oxygen <=> (1E)-4-Oxobut-1-ene-1,2,4-tricarboxylate (R09565, EC 1.13.11.8). Catalysed by protocatechuate 4,5-dioxygenase, beta chain: Afer_2021.
* 3-O-Methylgallate <=> 4-Carboxy-2-hydroxy-6-methoxy-6-oxohexa-2,4-dienoate. 3-O-Methylgallate + Oxygen <=> 4-Carboxy-2-hydroxy-6-methoxy-6-oxohexa-2,4-dienoate (R09272, EC 1.13.11.8). Catalysed by protocatechuate 4,5-dioxygenase, beta chain: Afer_2021.
* 3,24-Dioxocholest-4-en-26-oyl-CoA <=> 3-Oxochol-4-en-24-oyl-CoA. 3,24-Dioxocholest-4-en-26-oyl-CoA + CoA <=> 3-Oxochol-4-en-24-oyl-CoA + Propanoyl-CoA (R13467, EC 2.3.1.16). Catalysed by acetyl-CoA acyltransferase: Afer_0085.
* 3,22-Dioxochol-4-en-24-oyl-CoA <=> 3-Oxopregnene-20-carboxyl-CoA. 3,22-Dioxochol-4-en-24-oyl-CoA + CoA <=> 3-Oxopregnene-20-carboxyl-CoA + Acetyl-CoA (R13471, EC 2.3.1.16). Catalysed by acetyl-CoA acyltransferase: Afer_0085.
* 3-[(3aS,4S,5R,7aS)-5-Hydroxy-7a-methyl-1-oxooctahydro-1H-inden-4-yl]-3-oxopropanoyl-CoA <=> (3aS,4S,5R,7aS)-5-Hydroxy-7a-methyl-1-oxooctahydro-1H-indene-4-carboxyl-CoA + Acetyl-CoA. 3-[(3aS,4S,5R,7aS)-5-Hydroxy-7a-methyl-1-oxooctahydro-1H-inden-4-yl]-3-oxopropanoyl-CoA + CoA <=> (3aS,4S,5R,7aS)-5-Hydroxy-7a-methyl-1-oxooctahydro-1H-indene-4-carboxyl-CoA + Acetyl-CoA (R13479, EC 2.3.1.16). Catalysed by acetyl-CoA acyltransferase: Afer_0085.
* 9-Carboxy-6-methyl-3,7-dioxononanoyl-CoA <=> 7-Carboxy-4-methyl-5-oxoheptanoyl-CoA. 9-Carboxy-6-methyl-3,7-dioxononanoyl-CoA + CoA <=> 7-Carboxy-4-methyl-5-oxoheptanoyl-CoA + Acetyl-CoA (R13483, EC 2.3.1.16). Catalysed by acetyl-CoA acyltransferase: Afer_0085.

Other genes on the map:
* Afer_0603: L-carnitine dehydratase/bile acid-inducible protein F [K01796; EC 5.1.99.4]
* Afer_1444: 3-hydroxyl acyl-CoA dehydrogenase [K28225; EC 1.1.-.-]

Modules complete in this genome:
* Pentose phosphate pathway (Pentose phosphate cycle) (M00004)
* Pentose phosphate pathway, oxidative phase, glucose-6P => ribulose-5P (M00006)
* Pentose phosphate pathway, non-oxidative phase, fructose-6P => ribose-5P (M00007)
* CAM (Crassulacean acid metabolism), dark (M00168)
* Reductive pentose phosphate cycle (Calvin cycle) (M00165)

Related pathways:
* Glycolysis / Gluconeogenesis; Citrate cycle (TCA cycle); Pentose phosphate pathway; Fructose and mannose metabolism; Purine metabolism; Glycine, serine and threonine metabolism; Lysine biosynthesis; Lysine degradation; Tyrosine metabolism; Phenylalanine metabolism; Chlorocyclohexane and chlorobenzene degradation; Benzoate degradation; Fluorobenzoate degradation; Inositol phosphate metabolism; Pyruvate metabolism; Toluene degradation; Aminobenzoate degradation; Glyoxylate and dicarboxylate metabolism; Styrene degradation; Methane metabolism; Carbon fixation by Calvin cycle; Other carbon fixation pathways; Vitamin B6 metabolism; Nicotinate and nicotinamide metabolism; Pinene, camphor and geraniol degradation; Nitrogen metabolism; Sulfur metabolism
